One subsystem of Prevotella_bergensis_DSM_17361_SEED_model (Waschina/gapseqEval), a genome-scale metabolic model of Hallella bergensis DSM 17361: 11 reactions and 8 genes.
The model file names no subsystems; reactions are grouped by the subsystem or pathway that their identifiers have in BiGG, VMH, KEGG or MetaCyc, so a group may be only a fragment of its pathway.

reaction | equation | compartment | EC | gene rule | PMID
GTP 8 9 hydrolase | H2O + GTP => Formamidopyrimidine nucleoside triphosphate | cytosol_0 | 3.5.4.16 | fig|585502.3.peg.1168 | -
formamidopyrimidine nucleoside triphosphate amidohydrolase | H2O + Formamidopyrimidine nucleoside triphosphate <=> Formate + H+ + 2,5-Diaminopyrimidine nucleoside triphosphate | cytosol_0 | 3.5.4.16 | fig|585502.3.peg.1168 | -
2 5 Diaminopyrimidine nucleoside triphosphate mutase | 2,5-Diaminopyrimidine nucleoside triphosphate <=> 2,5-Diamino-6-(5'-triphosphoryl-3',4'-trihydroxy-2'-oxopentyl)- amino-4-oxopyrimidine | cytosol_0 | 3.5.4.16 | fig|585502.3.peg.1168 | -
2 Amino 4 hydroxy 6 erythro 1 2 3 trihydroxypropyl dihydropteridine triphosphate hydrolase | 2,5-Diamino-6-(5'-triphosphoryl-3',4'-trihydroxy-2'-oxopentyl)- amino-4-oxopyrimidine => H2O + 7,8-Dihydroneopterin 3'-triphosphate | cytosol_0 | 3.5.4.16 | fig|585502.3.peg.1168 | -
2 Amino 4 hydroxy 6 erythro 1 2 3 trihydroxypropyl dihydropteridine triphosphate phosphohydrolase alkaline optimum | 3 H2O + 7,8-Dihydroneopterin 3'-triphosphate => 3 Phosphate + 3 H+ + Dihydroneopterin | cytosol_0 | 3.1.3.1 | fig|585502.3.peg.1043 or fig|585502.3.peg.603 | -
2 amino 4 hydroxy 6 D erythro 1 2 3 trihydroxypropyl 7 8 dihydropteridine glycolaldehyde lyase | Dihydroneopterin <=> Glycolaldehyde + 6-hydroxymethyl dihydropterin | cytosol_0 | 4.1.2.25 | fig|585502.3.peg.2235 | -
ATP 2 amino 4 hydroxy 6 hydroxymethyl 7 8 dihydropteridine 6 pyrophosphotransferase | ATP + 6-hydroxymethyl dihydropterin <=> AMP + H+ + 2-Amino-4-hydroxy-6-hydroxymethyl-7-8-dihydropteridinediphosphate | cytosol_0 | 2.7.6.3 | fig|585502.3.peg.101 | -
2 amino 4 hydroxy 6 hydroxymethyl 7 8 dihydropteridine diphosphate 4 aminobenzoate 2 amino 4 hydroxydihydropteridine 6 methenyltransferase | ABEE + 2-Amino-4-hydroxy-6-hydroxymethyl-7-8-dihydropteridinediphosphate => PPi + H+ + Dihydropteroate | cytosol_0 | 2.5.1.15 | fig|585502.3.peg.2216 or fig|585502.3.peg.739 | -
2 amino 4 hydroxy 6 hydroxymethyl 7 8 dihydropteridine 4 aminobenzoate 2 amino 4 hydroxydihydropteridine 6 methenyltransferase | ABEE + 6-hydroxymethyl dihydropterin <=> H2O + Dihydropteroate | cytosol_0 | 2.5.1.15 | fig|585502.3.peg.2216 or fig|585502.3.peg.739 | -
7,8-dihydropteroate:L-glutamate ligase (ADP-forming) | ATP + L-Glutamate + Dihydropteroate => ADP + Phosphate + H+ + Dihydrofolate | cytosol_0 | 6.3.2.12, 6.3.2.17 | fig|585502.3.peg.2329 and fig|585502.3.peg.2329 | -
Tetrahydrofolate:L-glutamate gamma-ligase (ADP-forming) | ATP + L-Glutamate + Tetrahydrofolate => ADP + Phosphate + H+ + THF-L-glutamate | cytosol_0 | 6.3.2.17 | fig|585502.3.peg.2329 and fig|585502.3.peg.2329 | -

Genes: fig|585502.3.peg.2216, fig|585502.3.peg.739, fig|585502.3.peg.2235, fig|585502.3.peg.1168, fig|585502.3.peg.101, fig|585502.3.peg.1043, fig|585502.3.peg.603, fig|585502.3.peg.2329

Subsystem: Folate biosynthesis